A KEGG organism pathway
Organism: Streptococcus thermophilus ND03 (Prokaryotes > Bacteria > Bacilli > Streptococcus)
The steps and any description are KEGG's general ones. This genome's genes are matched to them by orthology.

Reaction sequence 1:
(1) Chorismate => Anthranilate. Chorismate + Ammonia <=> Anthranilate + Pyruvate + H2O (R00985, EC 4.1.3.27). Catalysed by anthranilate synthase component I: STND_1527; anthranilate synthase component II: STND_1526. Alternatively: Chorismate + L-Glutamine <=> Anthranilate + Pyruvate + L-Glutamate (R00986, EC 4.1.3.27). Catalysed by anthranilate synthase component I: STND_1527; anthranilate synthase component II: STND_1526.
(2) Anthranilate <=> N-(5-Phospho-D-ribosyl)anthranilate. N-(5-Phospho-D-ribosyl)anthranilate + Diphosphate <=> Anthranilate + 5-Phospho-alpha-D-ribose 1-diphosphate (R01073, EC 2.4.2.18). Catalysed by anthranilate phosphoribosyltransferase: STND_1525.
(3) N-(5-Phospho-D-ribosyl)anthranilate <=> 1-(2-Carboxyphenylamino)-1-deoxy-D-ribulose 5-phosphate (R03509, EC 5.3.1.24). Catalysed by phosphoribosylanthranilate isomerase: STND_1523.
(4) 1-(2-Carboxyphenylamino)-1-deoxy-D-ribulose 5-phosphate <=> Indoleglycerol phosphate. 1-(2-Carboxyphenylamino)-1-deoxy-D-ribulose 5-phosphate <=> Indoleglycerol phosphate + CO2 + H2O (R03508, EC 4.1.1.48). Catalysed by indole-3-glycerol phosphate synthase: STND_1524.
(5) Indoleglycerol phosphate <=> L-Tryptophan. L-Serine + Indoleglycerol phosphate <=> L-Tryptophan + D-Glyceraldehyde 3-phosphate + H2O (R02722, EC 4.2.1.20). Catalysed by tryptophan synthase alpha chain: STND_1521; tryptophan synthase beta chain: STND_1522.

Reaction sequence 2 (genes listed for only part of it):
(1) Phosphoenolpyruvate + D-Erythrose 4-phosphate => 2-Dehydro-3-deoxy-D-arabino-heptonate 7-phosphate. Phosphoenolpyruvate + D-Erythrose 4-phosphate + H2O <=> 2-Dehydro-3-deoxy-D-arabino-heptonate 7-phosphate + Orthophosphate (R01826, EC 2.5.1.54). Catalysed by 3-deoxy-7-phosphoheptulonate synthase: STND_1664, STND_1665.
(2) 2-Dehydro-3-deoxy-D-arabino-heptonate 7-phosphate => 3-Dehydroquinate. 2-Dehydro-3-deoxy-D-arabino-heptonate 7-phosphate <=> 3-Dehydroquinate + Orthophosphate (R03083, EC 4.2.3.4). Catalysed by 3-dehydroquinate synthase: STND_0640.
(3) 3-Dehydroquinate <=> 3-Dehydroshikimate. 3-Dehydroquinate <=> 3-Dehydroshikimate + H2O (R03084, EC 4.2.1.10). Catalysed by 3-dehydroquinate dehydratase I: STND_0638.
(4) 3-Dehydroshikimate <=> Shikimate. Reaction R02413. No gene is listed for this step.
(5) Shikimate => Shikimate 3-phosphate. ATP + Shikimate <=> ADP + Shikimate 3-phosphate (R02412, EC 2.7.1.71). Catalysed by shikimate kinase: STND_0646.
(6) Shikimate 3-phosphate <=> 5-O-(1-Carboxyvinyl)-3-phosphoshikimate. Phosphoenolpyruvate + Shikimate 3-phosphate <=> Orthophosphate + 5-O-(1-Carboxyvinyl)-3-phosphoshikimate (R03460, EC 2.5.1.19). Catalysed by 3-phosphoshikimate 1-carboxyvinyltransferase: STND_0645.
(7) 5-O-(1-Carboxyvinyl)-3-phosphoshikimate => Chorismate. 5-O-(1-Carboxyvinyl)-3-phosphoshikimate <=> Chorismate + Orthophosphate (R01714, EC 4.2.3.5). Catalysed by chorismate synthase: STND_0641.

Reaction sequence 3:
(1) Chorismate <=> Prephenate (R01715, EC 5.4.99.5). Catalysed by chorismate mutase: STND_1114.
(2) Prephenate => Phenylpyruvate. Prephenate <=> Phenylpyruvate + H2O + CO2 (R01373, EC 4.2.1.51). Catalysed by prephenate dehydratase: STND_0647.
(3) Phenylpyruvate <=> L-Phenylalanine. L-Phenylalanine + 2-Oxoglutarate <=> Phenylpyruvate + L-Glutamate (R00694, EC 2.6.1.9). Catalysed by histidinol-phosphate aminotransferase: STND_1176.

Reaction sequence 4:
(1) Chorismate <=> Prephenate. Reaction R01715 (STND_1114), as in step 1 of reaction sequence 3.
(2) Prephenate <=> 3-(4-Hydroxyphenyl)pyruvate. Prephenate + NAD+ <=> 3-(4-Hydroxyphenyl)pyruvate + CO2 + NADH + H+ (R01728, EC 1.3.1.12). Catalysed by prephenate dehydrogenase: STND_0642.
(3) 3-(4-Hydroxyphenyl)pyruvate <=> L-Tyrosine. L-Tyrosine + 2-Oxoglutarate <=> 3-(4-Hydroxyphenyl)pyruvate + L-Glutamate (R00734, EC 2.6.1.9). Catalysed by histidinol-phosphate aminotransferase: STND_1176.

Further reactions:
L-Arogenate => L-Phenylalanine. L-Arogenate <=> L-Phenylalanine + H2O + CO2 (R00691, EC 4.2.1.51). Catalysed by prephenate dehydratase: STND_0647.
Indoleglycerol phosphate <=> Indole. Indoleglycerol phosphate <=> Indole + D-Glyceraldehyde 3-phosphate (R02340, EC 4.2.1.20). Catalysed by tryptophan synthase alpha chain: STND_1521; tryptophan synthase beta chain: STND_1522.
Indole => L-Tryptophan. L-Serine + Indole <=> L-Tryptophan + H2O (R00674, EC 4.2.1.20). Catalysed by tryptophan synthase alpha chain: STND_1521; tryptophan synthase beta chain: STND_1522.

The pathway described above: Phenylalanine, tyrosine and tryptophan biosynthesis - Streptococcus thermophilus ND03
KEGG pathway stn00400
Class: Metabolism > Amino acid metabolism

Modules complete in this genome:
Tryptophan biosynthesis, chorismate => tryptophan (M00023)
